Two-component system - Devosia sp. I507
KEGG pathway dei02020
Organism: Devosia sp. I507 (Prokaryotes > Bacteria > Alphaproteobacteria > Devosia)
Derived from the reference map by orthology, which does not show that the pathway is active here.
Class: Environmental Information Processing > Signal transduction

Interactions and regulation (reference wiring, genes placed by orthology)
- Orthophosphate is linked to C4375_05180 [phoR] (relation type not given).
- C4375_05180 [phoR] activates phoB by phosphorylation.
- Potassium cation is linked to C4375_04925 [envZ] (relation type not given).
- Nitrogen is linked to C4375_17820 [glnL] and C4375_17830 [ntrY] (relation type not given).
- C4375_17820 [glnL] activates ntrC by phosphorylation.
- ntrC induces expression of glnA/C4375_12445 [glnA].
- Succinate/(S)-Malate/L-Aspartate is linked to C4375_02240 [dctB]/C4375_12540 [dctB] (relation type not given).
- The complex of C4375_08695 [cheA]/C4375_11145 [cheA] + C4375_08905 [mcp] activates C4375_10970 [cheY] and C4375_08860 [cheB]/C4375_11120 [cheB] by phosphorylation.
- C4375_08860 [cheB]/C4375_11120 [cheB] inhibits C4375_08905 [mcp] by demethylation.
- C4375_08855 [cheR]/C4375_11125 [cheR] activates C4375_08905 [mcp] by methylation.
- C4375_01415 [divJ] activates C4375_17490 [pleD] and C4375_17485 [divK] by phosphorylation.
- C4375_17485 [divK] activates C4375_01125 [pleC]/C4375_01195 [pleC].
- C4375_17485 [divK] indirectly inhibits C4375_15430 [cckA].
- C4375_01125 [pleC]/C4375_01195 [pleC] activates C4375_17490 [pleD] by phosphorylation.
- C4375_17490 [pleD] is linked to 3',5'-Cyclic diGMP (relation type not given).

Genes
- ccoN (C4375_00390): cytochrome-c oxidase, cbb3-type subunit I [K00404; EC 7.1.1.9]
- ccoO (C4375_00395): cytochrome c oxidase cbb3-type subunit II [K00405]
- ccoP (C4375_00405): cytochrome c oxidase cbb3-type subunit III [K00406]
- petA (C4375_13330): ubiquinol-cytochrome c reductase iron-sulfur subunit [K00411; EC 7.1.1.8]
- C4375_13340: cytochrome c1 [K00413]
- C4375_01655: cytochrome bd-I oxidase subunit CydX [K00424; EC 7.1.1.7]
- C4375_01665: cytochrome d terminal oxidase subunit 1 [K00425; EC 7.1.1.7]
- cydB (C4375_01660): cytochrome d ubiquinol oxidase subunit II [K00426; EC 7.1.1.7]
- C4375_08855: chemotaxis protein CheR [K00575; EC 2.1.1.80]
- C4375_11125: chemotaxis protein CheR [K00575; EC 2.1.1.80]
- C4375_05485: acetyl-CoA C-acyltransferase [K00626; EC 2.3.1.9]
- C4375_10150: acetyl-CoA C-acyltransferase [K00626; EC 2.3.1.9]
- C4375_10260: acetyl-CoA C-acyltransferase [K00626; EC 2.3.1.9]
- C4375_07505: [protein-PII] uridylyltransferase [K00990; EC 2.7.7.59]
- C4375_07020: alkaline phosphatase [K01113; EC 3.1.3.1]
- C4375_12445: glutamine synthetase [K01915; EC 6.3.1.2]
- glnA (C4375_18285): type I glutamate--ammonia ligase [K01915; EC 6.3.1.2]
- C4375_19035: hypothetical protein [K01991]
- C4375_14115: phosphonate ABC transporter substrate-binding protein [K02040]
- C4375_19015: heme A synthase [K02259; EC 1.17.99.9]
- cpaB (C4375_04475): pilus assembly protein CpaB [K02279]
- C4375_04465: CtpF protein [K02282]
- C4375_04460: protein kinase [K02283; EC 7.4.2.8]
- C4375_17490: PleD family two-component system response regulator [K02488; EC 2.7.7.65]
- motA (C4375_13875): flagellar motor stator protein MotA [K02556]
- C4375_04485: Flp family type IVb pilin [K02651]
- rpoN (C4375_07205): RNA polymerase sigma-54 factor [K03092]
- C4375_08905: hypothetical protein [K03406]
- C4375_08695: chemotaxis protein CheA [K03407; EC 2.7.13.3]
- C4375_11145: chemotaxis protein CheA [K03407; EC 2.7.13.3]
- C4375_08860: chemotaxis response regulator protein-glutamate methylesterase [K03412; EC 3.1.1.61, 3.5.1.44]
- C4375_11120: chemotaxis response regulator protein-glutamate methylesterase [K03412; EC 3.1.1.61, 3.5.1.44]
- C4375_10970: two-component system response regulator [K03413]
- C4375_01215: HtrA protease/chaperone protein [K04771; EC 3.4.21.107]
- uraH (C4375_13145): hydroxyisourate hydrolase [K07127; EC 3.5.2.17]
- C4375_05180: hypothetical protein [K07636; EC 2.7.13.3]
- C4375_04925: hypothetical protein [K07638; EC 2.7.13.3]
- C4375_00855: iron-binding protein [K07649; EC 2.7.13.3]
- phoB (C4375_14090): two-component system, OmpR family, phosphate regulon response regulator PhoB [K07657]
- C4375_17820: two-component sensor histidine kinase [K07708; EC 2.7.13.3]
- ntrC (C4375_17825): two-component system, NtrC family, nitrogen regulation response regulator GlnG [K07712]
- C4375_01125: two-component sensor histidine kinase [K07716; EC 2.7.13.3]
- C4375_01195: hypothetical protein [K07716; EC 2.7.13.3]
- C4375_00865: tripartite tricarboxylate transporter TctA [K07793]
- C4375_04905: C4-dicarboxylate ABC transporter permease [K07793]
- C4375_07435: transporter [K07793]
- C4375_11915: C4-dicarboxylate ABC transporter permease [K07793]
- C4375_12555: hypothetical protein [K07793]
- C4375_00870: tripartite tricarboxylate transporter TctB family protein [K07794]
- C4375_04900: hypothetical protein [K07794]
- C4375_07440: tripartite tricarboxylate transporter TctB family protein [K07794]
- C4375_12550: tripartite tricarboxylate transporter TctB family protein [K07794]
- C4375_00875: C4-dicarboxylate ABC transporter substrate-binding protein [K07795]
- C4375_04895: tripartite tricarboxylate transporter substrate-binding protein [K07795]
- C4375_07445: tripartite tricarboxylate transporter substrate binding protein [K07795]
- C4375_12545: hypothetical protein [K07795]
- C4375_04420: hypothetical protein [K08738]
- C4375_02240: sensor histidine kinase [K10125; EC 2.7.13.3]
- C4375_12540: two-component sensor histidine kinase [K10125; EC 2.7.13.3]
- C4375_01415: hypothetical protein [K11357; EC 2.7.13.3]
- C4375_17485: two-component system response regulator [K11443]
- C4375_00690: C4-dicarboxylate ABC transporter [K11688]
- C4375_05450: C4-dicarboxylate ABC transporter [K11688]
- C4375_09860: ABC transporter substrate-binding protein [K11688]
- C4375_11945: ABC transporter substrate-binding protein [K11688]
- C4375_00685: TRAP transporter small permease [K11689]
- C4375_05460: TRAP transporter small permease [K11689]
- C4375_09890: C4-dicarboxylate ABC transporter permease [K11689]
- C4375_11950: hypothetical protein [K11689]
- C4375_00680: C4-dicarboxylate ABC transporter permease [K11690]
- C4375_05455: C4-dicarboxylate ABC transporter permease [K11690]
- C4375_09885: C4-dicarboxylate ABC transporter [K11690]
- C4375_11955: ABC transporter permease [K11690]
- C4375_18605: hypothetical protein [K12340]
- C4375_15430: hybrid sensor histidine kinase/response regulator [K13587; EC 2.7.13.3]
- C4375_17830: PAS domain-containing sensor histidine kinase [K13598; EC 2.7.13.3]
- C4375_05905: histidine kinase [K14980; EC 2.7.13.3]
- C4375_06735: two-component sensor histidine kinase [K15011; EC 2.7.13.3]
- C4375_19030: hypothetical protein [K16692; EC 2.7.10.3]
